AGORA2 Staphylococcus epidermidis NIHLM020: Unassigned
Organism: Staphylococcus epidermidis NIHLM020
4 reactions and 7 genes.

1. Oxaloacetate Decarboxylase (OAADC), EC 1.1.1.38, 1.1.1.40, 4.1.1.-, 4.1.1.3
   proton + Oxaloacetate → Carbon dioxide + Pyruvate  (cytosol)
   Genes: HMPREF9981_RS09470 or mvaD

2. ATP:(R)-Glycerate 3-Phosphotransferase Ec:2.7.1.31 (r0339)
   ATP + D-glycerate → 3-Phospho-D-glycerate + ADP + proton  (cytosol)
   Genes: HMPREF9981_RS03810 or HMPREF9981_RS04305 or WP_002470186.1 or WP_002456129.1

3. Isocitrate:NADP+ Oxidoreductase (Decarboxylating) Ec:1.1.1.42 (r0422)
   Isocitrate + Nicotinamide adenine dinucleotide phosphate ⇌ oxalatosuccinate(3-) + proton + Nicotinamide adenine dinucleotide phosphate - reduced  (cytosol)
   Genes: HMPREF9981_RS08380

4. Oxalosuccinate:NADP+ Oxidoreductase (Decarboxylating) Ec:1.1.1.42 (r0082)
   oxalatosuccinate(3-) + proton → 2-Oxoglutarate + Carbon dioxide  (cytosol)
   Genes: HMPREF9981_RS08380

Genes: HMPREF9981_RS09470, mvaD, HMPREF9981_RS08380, HMPREF9981_RS03810, HMPREF9981_RS04305, WP_002470186.1, WP_002456129.1